Reactions with no subsystem in an organism or community that the file does not name (part 3 of 6)
Subsystem of Bosea (asaldivar93/cobra), a genome-scale metabolic model of an organism or community that the file does not name. It holds 1158 reactions and 2655 genes.

- (S)-S-adenosyl-L-methionine + 2-nonaprenyl-6-hydroxyphenol <=> PROTON cy + 2-methoxy-6-(all-trans-nonaprenyl)phenol + S-Adenosyl-L-homocysteine in the cytosol. _RXN_9240_Boea, no gene assigned.
- (S)-S-adenosyl-L-methionine + 2-decaprenyl-5-hydroxy-6-methoxy-3-methyl-1,4-benzoquinol <=> PROTON cy + Q10h2 + S-Adenosyl-L-homocysteine in the cytosol. _RXN_9237_Boea, encoded by HS05632 or G-55027.
- (S)-S-adenosyl-L-methionine + 2-[(2E,6E,10E,14E,18E,22E,26E,30E,34E)-3,7,11,15,19,23,27,31,35,39-decamethyltetraconta-2,6,10,14,18,22,26,30,34,38-decaen-1-yl]-6-methoxybenzene-1,4-diol <=> PROTON cy + 2-decaprenyl-6-methoxy-3-methyl-1,4-benzoquinol + S-Adenosyl-L-homocysteine in the cytosol. _RXN_9235_Boea, encoded by HS03347 or G-55028.
- (S)-S-adenosyl-L-methionine + 2-decaprenyl-6-hydroxyphenol <=> PROTON cy + 2-[(2E,6E,10E,14E,18E,22E,26E,30E,34E)-3,7,11,15,19,23,27,31,35,39-decamethyltetraconta-2,6,10,14,18,22,26,30,34,38-decaen-1-yl]-6-methoxyphenol + S-Adenosyl-L-homocysteine in the cytosol. _RXN_9233_Boea, encoded by G-55027.
- (S)-S-adenosyl-L-methionine + Malonyl-[acyl-carrier protein] <=> Malonyl-[acp] methyl ester + S-Adenosyl-L-homocysteine in the cytosol. _RXN_11475_Boea, encoded by EG10119.
- (S)-S-adenosyl-L-methionine + 2-Octaprenyl-6-hydroxyphenol <=> PROTON cy + 2-Octaprenyl-6-methoxyphenol + S-Adenosyl-L-homocysteine in the cytosol. _2_OCTAPRENYL_6_OHPHENOL_METHY_RXN_Boea, encoded by EG11143.
- 2-Octaprenyl-6-methoxyphenol + O2 + NADPH + PROTON cy => 2-Octaprenyl-6-methoxy-1,4-benzoquinol + H2O + NADP+ in the cytosol. _2_OCTAPRENYL_6_METHOXYPHENOL_HYDROX_RXN_Boea, encoded by G-55024 or EG11324.
- (S)-S-adenosyl-L-methionine + 2-Octaprenyl-6-methoxy-1,4-benzoquinol <=> PROTON cy + S-Adenosyl-L-homocysteine + 2-Octaprenyl-3-methyl-6-methoxy- 1,4-benzoquinol in the cytosol. _2_OCTAPRENYL_METHOXY_BENZOQ_METH_RXN_Boea, encoded by EG11473.
- (S)-S-adenosyl-L-methionine + 2-Octaprenyl-3-methyl-5-hydroxy-6-methoxy-1,4-benzoquinol <=> PROTON cy + Ubiquinol-8 + S-Adenosyl-L-homocysteine in the cytosol. _DHHB_METHYLTRANSFER_RXN_Boea, encoded by EG11143.
- (S)-S-adenosyl-L-methionine + NNXVOJHDIACVHI-DLNMIVMTSA-H <=> Precorrin 8 + S-Adenosyl-L-homocysteine + 2 PROTON cy in the cytosol. _RXN_13826_Boea, encoded by G-489.
- (S)-S-adenosyl-L-methionine + Precorrin 6B + PROTON cy <=> NNXVOJHDIACVHI-DLNMIVMTSA-H + S-Adenosyl-L-homocysteine + CO2 in the cytosol. _RXN_13824_Boea, encoded by G-489.
- (S)-S-adenosyl-L-methionine + 3,3',3'',3'''-[(12S,13S)-3,8,13,17-tetrakis(carboxymethyl)-13-methyl-5,10,12,13,20,24-hexahydroporphyrin-2,7,12,18-tetrayl]tetrapropanoic acid <=> S-Adenosyl-L-homocysteine + Dihydrosirohydrochlorin in the cytosol. _RXN_8675_Boea, encoded by G-508 or STM3477 or G-9411 or G3O-32035 or EG10188.
- (S)-S-adenosyl-L-methionine + Precorrin 4 <=> Precorrin 5 + S-Adenosyl-L-homocysteine + PROTON cy in the cytosol. _211133_RXN_Boea, encoded by G-498.
- (S)-S-adenosyl-L-methionine + Precorrin 3B <=> 2 PROTON cy + Precorrin 4 + S-Adenosyl-L-homocysteine in the cytosol. _211131_RXN_Boea, encoded by G-497.
- (S)-S-adenosyl-L-methionine + Dihydrosirohydrochlorin <=> PROTON cy + S-Adenosyl-L-homocysteine + Precorrin 3 A in the cytosol. _211130_RXN_Boea, encoded by G-509.
- (S)-S-adenosyl-L-methionine + Uroporphyrinogen III <=> PROTON cy + S-Adenosyl-L-homocysteine + 3,3',3'',3'''-[(12S,13S)-3,8,13,17-tetrakis(carboxymethyl)-13-methyl-5,10,12,13,20,24-hexahydroporphyrin-2,7,12,18-tetrayl]tetrapropanoic acid in the cytosol. _UROPORIIIMETHYLTRANSA_RXN_Boea, encoded by G-508 or G-9411 or STM3477 or G3O-32035 or EG10188.
- (S)-S-adenosyl-L-methionine + a cis,cis-delta19-37-C56:2-[acp] + H2O <=> a cis-delta19-37-hydroxy-38-methyl-C57:1-[acp] + S-Adenosyl-L-homocysteine + PROTON cy in the cytosol. _RXN1G_2527_Boea, encoded by G185E-4785.
- (S)-S-adenosyl-L-methionine + a trans-delta18-37-hydroxy-20,38-dimethyl-C58:1-[acp] <=> a trans-delta18-37-methoxy-20,38-dimethyl-C58:1-[acp] + S-Adenosyl-L-homocysteine + PROTON cy in the cytosol. _RXN_15342_Boea, encoded by G185E-4786.
- (S)-S-adenosyl-L-methionine + a cis-delta19-37-hydroxy-38-methyl-C57:1-[acp] <=> a cis-delta19-37-methoxy-38-methyl-C57:1-[acp] + S-Adenosyl-L-homocysteine + PROTON cy in the cytosol. _RXN_15340_Boea, encoded by G185E-4786.
- (S)-S-adenosyl-L-methionine + a cis-delta21-39-hydroxy-40-methyl-C59:1-[acp] <=> a trans-delta20-39-hydroxy-40-methyl-C60:1-[acp] + S-Adenosyl-L-homocysteine + PROTON cy in the cytosol. _RXN1G_3660_Boea, encoded by G185E-4788.
- (S)-S-adenosyl-L-methionine + a cis-delta21-39-oxo-40-methyl-C59:1-[acp] <=> a cis-keto-C60-meroacyl-[acp] + S-Adenosyl-L-homocysteine + PROTON cy in the cytosol. _RXN1G_3641_Boea, encoded by G185E-4787.
- (S)-S-adenosyl-L-methionine + a cis,cis-delta21,39-C58:2-[acp] + H2O <=> a cis-delta21-39-hydroxy-40-methyl-C59:1-[acp] + S-Adenosyl-L-homocysteine + PROTON cy in the cytosol. _RXN1G_3613_Boea, encoded by G185E-4785.
- (S)-S-adenosyl-L-methionine + a trans-delta18-37-methoxy-20,38-dimethyl-C58:1-[acp] <=> a trans-methoxy-C60-meroacyl-[acp] + S-Adenosyl-L-homocysteine + PROTON cy in the cytosol. _RXN1G_3256_Boea, encoded by G185E-4635.
- (S)-S-adenosyl-L-methionine + a cis-delta19-37-hydroxy-38-methyl-C57:1-[acp] <=> a trans-delta18-37-hydroxy-20,38-dimethyl-C58:1-[acp] + S-Adenosyl-L-homocysteine + PROTON cy in the cytosol. _RXN1G_3232_Boea, encoded by G185E-4788.
- (S)-S-adenosyl-L-methionine + a cis-delta19-37-methoxy-38-methyl-C57:1-[acp] <=> a cis-methoxy-C59-meroacyl-[acp] + S-Adenosyl-L-homocysteine + PROTON cy in the cytosol. _RXN1G_2544_Boea, encoded by G185E-4787.
- 2 (S)-S-adenosyl-L-methionine + a cis,cis-delta19,31-C50:2-[acp] <=> 2 S-Adenosyl-L-homocysteine + 2 PROTON cy + a C52-alpha-meroacyl-[acp] in the cytosol. _RXN1G_45_Boea, encoded by G185E-4787 or G185E-4597.
- (S)-S-adenosyl-L-methionine + Demethylated-methyl-acceptors <=> S-Adenosyl-L-homocysteine + Methylated-methyl-acceptors + PROTON cy in the cytosol. _RXN_7605_Boea, no gene assigned.
- S-Adenosyl-L-homocysteine + H2O <=> L-Homocysteine + Adenosine in the cytosol. _ADENOSYLHOMOCYSTEINASE_RXN_Boea, encoded by G-6562 or HS02273.
- 5 Methyltetrahydropteroyltri L glutamate + L-Homocysteine => Tetrahydropteroyltri L glutamate + L-Methionine in the cytosol. _HOMOCYSMET_RXN_Boea, encoded by YER091C or G-7121 or AT5G17920 or AT3G03780 or G-9131 or G18NG-10711 or G-11130 or EG10584.
- formylmethionine tRNA + L-Methionine + ATP <=> L-methionyl-tRNAfmet + Diphosphate + AMP in the cytosol. _RXN_16165_Boea, encoded by EG10586.
- TRNA(Met) + L-Methionine + ATP <=> L-Methionyl-tRNA (Met) + Diphosphate + AMP in the cytosol. _METHIONINE__TRNA_LIGASE_RXN_Boea, encoded by EG10586.
- ATP + L-Methionine + H2O <=> (S)-S-adenosyl-L-methionine + Phosphate + Diphosphate in the cytosol. _S_ADENMETSYN_RXN_Boea, encoded by YLR180W or YDR502C or AT1G02500 or G-6542 or G-9126 or G-10634 or G-11129 or HP0197 or HS07715 or HS09847 or HS00531 or EG10589.
- Coproporphyrinogen III + 2 (S)-S-adenosyl-L-methionine => 2 CO2 + 2 5'-Deoxyadenosine + 2 L-Methionine + Protoporphyrinogen IX in the cytosol. _HEMN_RXN_Boea, encoded by G-44425 or EG11836.
- (S)-S-adenosyl-L-methionine + De-hypoxanthine futalosine <=> Cyclic de-hypoxanthine futalosine + L-Methionine + 5'-Deoxyadenosine + PROTON cy in the cytosol. _RXN_10620_Boea, encoded by G-11331 or G-17732 or G-17740 or G-17741 or G-17744.
- (S)-S-adenosyl-L-methionine + 5-Aminoimidazole ribonucleotide <=> 4-Amino-2-methyl-5-phosphomethylpyrimidine + 5'-Deoxyadenosine + L-Methionine + Formate + Carbon monoxide + 3 PROTON cy in the cytosol. _PYRIMSYN1_RXN_Boea, encoded by AT2G29630 or G-11356 or BSU08790 or EG11585.
- 4-Amino-2-methyl-5-phosphomethylpyrimidine + ATP <=> 2-Methyl-4-amino-5-hydroxymethylpyrimidine diphosphate + ADP in the cytosol. _PYRIMSYN3_RXN_Boea, encoded by AT1G22940 or BSU11710 or G3O-33466 or G3O-34143 or G7135.
- (2R,5Z)-4-methyl-5-[2-(phosphonatooxy)ethylidene]-2,5-dihydro-1,3-thiazole-2-carboxylate + 2-Methyl-4-amino-5-hydroxymethylpyrimidine diphosphate + 2 PROTON cy <=> Thiamin monophosphate + CO2 + Diphosphate in the cytosol. _RXN_12611_Boea, encoded by EG11586.
- Thiamin monophosphate + ATP => Thiamine diphosphate + ADP in the cytosol. _THI_P_KIN_RXN_Boea, encoded by BSU05900 or G6234.
- 5'-Deoxyadenosine + H2O => 5'-deoxyribose + Adenine in the cytosol. _RXN0_6550_Boea, encoded by G-80672 or EG11090.
- Deoxyadenosine + Phosphate <=> Adenine + 2-Deoxy-alpha-D-ribose 1-phosphate in the cytosol. _DEOXYADENPHOSPHOR_RXN_Boea, encoded by EG10222.
- 2-Deoxy-alpha-D-ribose 1-phosphate => 2-Deoxy-D-ribose 5-phosphate in the cytosol. _D_PPENTOMUT_RXN_Boea, encoded by HS09924 or EG10220.
- Deoxyguanosine + Phosphate <=> Guanine + 2-Deoxy-alpha-D-ribose 1-phosphate in the cytosol. _DEOXYGUANPHOSPHOR_RXN_Boea, encoded by HS02151 or EG10222.
- Deoxyinosine + Phosphate <=> Hypoxanthine + 2-Deoxy-alpha-D-ribose 1-phosphate in the cytosol. _DEOXYINOPHOSPHOR_RXN_Boea, encoded by HS02151 or EG10222.
- 2-Deoxy-alpha-D-ribose 1-phosphate + Thymine => Phosphate + Thymidine in the cytosol. _THYM_PHOSPH_RXN_Boea, encoded by G-15523 or HS00442 or EG12159 or EG10219.
- Deoxyuridine + Phosphate <=> 2-Deoxy-alpha-D-ribose 1-phosphate + Uracil in the cytosol. _URA_PHOSPH_RXN_Boea, encoded by HS00053 or G-15523 or HS00442 or EG10219.
- 5-Phospho-alpha-D-ribose 1-diphosphate + Uracil => Diphosphate + UMP in the cytosol. _URACIL_PRIBOSYLTRANS_RXN_Boea, encoded by YHR128W or AT3G53900 or EG11332.
- ATP + UMP <=> ADP + UDP in the cytosol. _RXN_12002_Boea, encoded by HS08663 or AT5G26667 or YKL024C or EG11539.
- Uridine + ATP <=> PROTON cy + UMP + ADP in the cytosol. _URIDINEKIN_RXN_Boea, encoded by AT5G40870 or HS05429 or HS07003 or YNR012W or EG11701.
- (3E)-2-oxohex-3-enedioic acid + PROTON cy => (2Z)-2-hydroxypenta-2,4-dienoic acid + CO2 in the cytosol. _41177_RXN_Boea, encoded by G-9773 or G-10165 or G-11252 or G-11545 or G-11246.
- Adenosine-GDP-cobinamide + N1-(5-Phospho-alpha-D-ribosyl)-5,6-dimethylbenzimidazole <=> AdoCbl-5'P + GMP + PROTON cy in the cytosol. _COBALAMIN5PSYN_RXN_Boea, encoded by G-10053 or G-503 or G-11345 or EG12150.
- AdoCbl-5'P + H2O <=> Adenosylcobalamin + Phosphate in the cytosol. _RXN_8770_Boea, encoded by G-10054 or G-11342 or G-11341 or G6349.
- GMP + H2O => Guanosine + Phosphate in the cytosol. _RXN_7609_Boea, encoded by HS01216 or G3O-30218 or G7742.
- Guanosine + Phosphate <=> Guanine + Alpha-D-Ribose 1-phosphate in the cytosol. _RXN0_5199_Boea, encoded by HS02151 or G-44360 or G85 or EG10222 or EG12159.
- PROTON cy + H2O + Guanine => Ammonia + Xanthine in the cytosol. _GUANINE_DEAMINASE_RXN_Boea, encoded by HS04276 or G-17949 or G7502.
- Xanthine + NAD+ + H2O => Urate + NADH + PROTON cy in the cytosol. _RXN0_901_Boea, encoded by G-11600 or AT4G34890 or G-10707 or HS08270 or G7487 or G7486 or G7485.
- PROTON cy + 1-O-phosphono-alpha-D-mannopyranose + GTP <=> GDP-D-mannose + Diphosphate in the cytosol. _27713_RXN_Boea, encoded by AT2G39770 or G-10182 or G-10184 or G-10181 or EG10161.
- GDP-D-mannose => GDP-4-dehydro-6-deoxy-D-mannose + H2O in the cytosol. _GDPMANDEHYDRA_RXN_Boea, encoded by AT3G51160 or G-9848 or G-9852 or G-10340 or G-10345 or G-43700 or EG11787.
- GDP-4-dehydro-6-deoxy-D-mannose + NADH + PROTON cy <=> GDP-6-deoxy-D-talose + NAD+ in the cytosol. _GDP_6_DEOXY_D_TALOSE_4_DEHYDROGENASE_RXN_Boea, encoded by G-10341.
- GDP-4-dehydro-6-deoxy-D-mannose + NADH + PROTON cy <=> GDP-6-deoxy-D-mannose + NAD+ in the cytosol. _GDP_4_DEHYDRO_D_RHAMNOSE_REDUCTASE_RXN_Boea, encoded by G-9851 or G-9853.
- GDP-4-dehydro-6-deoxy-D-mannose + L-Glutamate <=> GDP-4-amino-4,6-dideoxy-alpha-D-mannose(1-) + 2-Oxoglutarate in the cytosol. _RXN_8953_Boea, encoded by G-10346.
- L-Glutamate + 3-Methyl-2-oxobutanoate <=> L-Valine + 2-Oxoglutarate in the cytosol. _BRANCHED_CHAINAMINOTRANSFERVAL_RXN_Boea, encoded by G-9096 or YHR208W or G-9241 or EG10497.
- 2-oxo-3-phenylpropanoate + L-Glutamate <=> L-Phenylalanine + 2-Oxoglutarate in the cytosol. _RXN_10814_Boea, encoded by G-11507 or G-17922 or G-17921 or YGL202W or G-276 or G-272 or EG11040 or EG10096 or EG10497.
- Oxaloacetate + L-Glutamate <=> 1-deoxy-1-(N6-lysino)-D-fructose + 2-Oxoglutarate in the cytosol. _ASPAMINOTRANS_RXN_Boea, encoded by G-9576 or G-9912 or G-9913 or YLR027C or G-9927 or G-9928 or G-12236 or G-15379 or EG10096.
- 2-Oxoglutarate + L-Glutamine + 2 PROTON cy + 2 Reduced ferredoxin => 2 L-Glutamate + 2 Oxidized ferredoxin in the cytosol. _GLUTAMATE_SYNTHASE_FERREDOXIN_RXN_Boea, encoded by SYNPCC7942_0890 or AT5G04140.
- FQYJGWJSECSVLP-AZKAKUJRSA-K + L-Glutamate => (2S,3S,4R,5R,6R)-5-(acetylamino)-4-ammonio-6-({[({[(2R,3S,4R,5R)-5-(2,4-dioxo-3,4-dihydropyrimidin-1(2H)-yl)-3,4-dihydroxytetrahydrofuran-2-yl]methoxy}phosphinato)oxy]phosphinato}oxy)-3-hydroxytetrahydro-2H-pyran-2-carboxylate + 2-Oxoglutarate in the cytosol. _RXN_13596_Boea, encoded by G-15294.
- 2-Oxoglutarate + L-Glutamine + NADH + PROTON cy => 2 L-Glutamate + NAD+ in the cytosol. _GLUTAMATE_SYNTHASE_NADH_RXN_Boea, encoded by YDL171C.
- (9-D-Ribosylxanthine)-5'-phosphate + H2O + L-Glutamine + ATP <=> 2 PROTON cy + L-Glutamate + GMP + Diphosphate + AMP in the cytosol. _GMP_SYN_GLUT_RXN_Boea, encoded by EG10420 or YMR217W.
- 2 ATP + Hydrogenobyrinate + 2 L-Glutamine + 2 H2O <=> 2 ADP + Hydrogenobyrinate a,c diamide + 2 L-Glutamate + 2 PROTON cy + 2 Phosphate in the cytosol. _R341_RXN_Boea, encoded by G-487.
- Hydrogenobyrinate a,c diamide + Co2+ + ATP + H2O <=> 3 PROTON cy + Cob(II)yrinate a,c diamide + ADP + Phosphate in the cytosol. _R342_RXN_Boea, encoded by G-491 or G-492 or G-504.
- Cob(II)yrinate a,c diamide + a <=> cob(II)yrinate a,c-diamide-[corrinoid adenosyltranferase] in the cytosol. _RXN_19344_Boea, encoded by G-10061 or G-505.
- 2 cob(II)yrinate a,c-diamide-[corrinoid adenosyltranferase] + FADH2 <=> 2 cob(I)yrinate a,c-diamide-[corrinoid adenosyltranferase] + FAD + 2 PROTON cy in the cytosol. _R343_RXN_Boea, encoded by G-10072 or G-11349.
- 2 ATP + 2 cob(I)yrinate a,c-diamide-[corrinoid adenosyltranferase] <=> 2 Adenosyl cobyrinate a,c diamide + 2 a + 2 Inorganic triphosphate in the cytosol. _R344_RXN_Boea, encoded by G-10061 or G-505.
- 4 ATP + Adenosyl cobyrinate a,c diamide + 4 L-Glutamine + 4 H2O <=> 4 ADP + Adenosyl-cobyric acid + 4 L-Glutamate + 4 PROTON cy + 4 Phosphate in the cytosol. _R345_RXN_Boea, encoded by G-506 or G-10064.
- ATP + Adenosyl-cobyric acid + D-1-Aminopropan-2-ol O-phosphate <=> ADP + Adenosyl cobinamide phosphate + Phosphate + PROTON cy in the cytosol. _RXN_6261_Boea, encoded by G-10069 or G-501 or G-11344.
- 5'-deoxy-5'-adenosylcobinamide + ATP <=> PROTON cy + Adenosyl cobinamide phosphate + ADP in the cytosol. _COBINAMIDEKIN_RXN_Boea, encoded by G-502 or G-10056.
- PROTON cy + Adenosyl cobinamide phosphate + GTP <=> Adenosine-GDP-cobinamide + Diphosphate in the cytosol. _COBINPGUANYLYLTRANS_RXN_Boea, encoded by G-502 or G-10056 or G-11343.
- PROTON cy + Orotidine 5'-phosphate => CO2 + UMP in the cytosol. _OROTPDECARB_RXN_Boea, encoded by AT3G54470 or BSU15550 or YEL021W or EG10809.
- UDP-N-acetylmuramoyl-L-alanyl-D-glutamyl-meso-2,6-diaminopimeloyl-D-alanyl-D-alanine + (2Z,6Z,10Z,14Z,18Z,22Z,26Z,30Z,34E,38E)-3,7,11,15,19,23,27,31,35,39,43-undecamethyltetratetraconta-2,6,10,14,18,22,26,30,34,38,42-undecaen-1-yl phosphate <=> Undecaprenyl-diphospho-N-acetylmuramoyl-L-alanyl-D-glutamyl-meso-2,6-diaminopimeloyl-D-alanyl-D-alanine + UMP in the cytosol. _PHOSNACMURPENTATRANS_RXN_Boea, encoded by EG10604.
- Undecaprenyl-diphospho-N-acetylmuramoyl-L-alanyl-D-glutamyl-meso-2,6-diaminopimeloyl-D-alanyl-D-alanine + UDP-N-acetyl-D-glucosamine <=> PROTON cy + C6 + UDP in the cytosol. _NACGLCTRANS_RXN_Boea, encoded by EG10623.
- PROTON cy + N-Carbamoyl-L-aspartate <=> (S)-Dihydroorotate + H2O in the cytosol. _DIHYDROOROT_RXN_Boea, encoded by HS01483 or BSU15500 or YLR420W or EG10806.
- 1-deoxy-1-(N6-lysino)-D-fructose + Carbamoyl phosphate <=> PROTON cy + N-Carbamoyl-L-aspartate + Phosphate in the cytosol. _ASPCARBTRANS_RXN_Boea, encoded by G-209 or HS01483 or AT3G20330 or BSU15490 or YJL130C or EG10811 or EG10805.
- Propanoyl-CoA + H2O + Oxaloacetate <=> (2S,3S)-2-hydroxybutane-1,2,3-tricarboxylic acid + CoA + PROTON cy in the cytosol. _2_METHYLCITRATE_SYNTHASE_RXN_Boea, encoded by G-479 or G-10391 or G6198.
- (2S,3S)-2-hydroxybutane-1,2,3-tricarboxylic acid <=> H2O + (2E)-but-2-ene-1,2,3-tricarboxylic acid in the cytosol. _RXN_8979_Boea, encoded by G-10386.
- (2E)-but-2-ene-1,2,3-tricarboxylic acid => Cis-2-Methylaconitate in the cytosol. _RXN_8977_Boea, encoded by G-10387.
- Cis-2-Methylaconitate + H2O <=> (2S,3R)-3-Hydroxybutane-1,2,3-tricarboxylate in the cytosol. _42199_RXN_Boea, encoded by G-10384 or G-10385 or EG12316.
- (2S,3R)-3-Hydroxybutane-1,2,3-tricarboxylate <=> Succinate + Pyruvate in the cytosol. _METHYLISOCITRATE_LYASE_RXN_Boea, encoded by G-507 or G-10392 or G6196.
- Pyruvate + (S)-Methylmalonyl-CoA => Oxaloacetate + Propanoyl-CoA in the cytosol. _2131_RXN_Boea, encoded by G-14763 or G-14762 or G-14761.
- Oxaloacetate + ATP => CO2 + Phosphoenolpyruvate + ADP in the cytosol. _PEPCARBOXYKIN_RXN_Boea, encoded by AT4G37870 or G-15381 or EG10688.
- UDP-N-acetyl-D-glucosamine + Phosphoenolpyruvate <=> BEGZZYPUNCJHKP-DBYWSUQTSA-K + Phosphate in the cytosol. _UDPNACETYLGLUCOSAMENOLPYRTRANS_RXN_Boea, encoded by G185E-5489 or G-11844 or G-11845 or EG11358.
- PROTON cy + NADPH + BEGZZYPUNCJHKP-DBYWSUQTSA-K => NADP+ + NQBRVZNDBBMBLJ-MQTLHLSBSA-K in the cytosol. _UDPNACETYLMURAMATEDEHYDROG_RXN_Boea, encoded by G-9474 or G185E-4610 or EG11205.
- L-Alanine + NQBRVZNDBBMBLJ-MQTLHLSBSA-K + ATP <=> PROTON cy + NTMMCWJNQNKACG-KBKUWGQMSA-K + Phosphate + ADP in the cytosol. _UDP_NACMUR_ALA_LIG_RXN_Boea, encoded by G185E-6360 or G-11843 or EG10619.
- 2-[(2E,6E,10E,14E,18E,22E)-3,7,11,15,19,23,27-heptamethyloctacosa-2,6,10,14,18,22,26-heptaen-1-yl]phenol + O2 + NADPH + PROTON cy => 2-heptaprenyl-6-hydroxyphenol + H2O + NADP+ in the cytosol. _RXN_9224_Boea, no gene assigned.
- PROTON cy + 3-[(2E,6E,10E,14E,18E,22E)-3,7,11,15,19,23,27-heptamethyloctacosa-2,6,10,14,18,22,26-heptaen-1-yl]-4-hydroxybenzoic acid => 2-[(2E,6E,10E,14E,18E,22E)-3,7,11,15,19,23,27-heptamethyloctacosa-2,6,10,14,18,22,26-heptaen-1-yl]phenol + CO2 in the cytosol. _RXN_9223_Boea, no gene assigned.
- 2-[(2E,6E,10E,14E,18E,22E)-3,7,11,15,19,23,27-heptamethyloctacosa-2,6,10,14,18,22,26-heptaen-1-yl]-6-methoxyphenol + O2 + NADPH + PROTON cy => 2-[(2E,6E,10E,14E,18E,22E)-3,7,11,15,19,23,27-heptamethyloctacosa-2,6,10,14,18,22,26-heptaen-1-yl]-6-methoxybenzene-1,4-diol + H2O + NADP+ in the cytosol. _RXN_9226_Boea, no gene assigned.
- 3-nonaprenyl-4-hydroxybenzoic acid + PROTON cy => 2-[(2E,6E,10E,14E,18E,22E,26E,30E)-3,7,11,15,19,23,27,31,35-nonamethylhexatriaconta-2,6,10,14,18,22,26,30,34-nonaen-1-yl]phenol + CO2 in the cytosol. _RXN_9238_Boea, no gene assigned.
- 2-[(2E,6E,10E,14E,18E,22E,26E,30E)-3,7,11,15,19,23,27,31,35-nonamethylhexatriaconta-2,6,10,14,18,22,26,30,34-nonaen-1-yl]phenol + O2 + NADPH + PROTON cy => 2-nonaprenyl-6-hydroxyphenol + H2O + NADP+ in the cytosol. _RXN_9239_Boea, encoded by G-55023.
- 2-methoxy-6-(all-trans-nonaprenyl)phenol + O2 + NADPH + PROTON cy => 2-methoxy-6-[(2E,6E,10E,14E,18E,22E,26E,30E)-3,7,11,15,19,23,27,31,35-nonamethylhexatriaconta-2,6,10,14,18,22,26,30,34-nonaen-1-yl]benzene-1,4-diol + H2O + NADP+ in the cytosol. _RXN_9241_Boea, encoded by G-55023.
- 2-[(2E,6E,10E,14E,18E,22E,26E,30E,34E)-3,7,11,15,19,23,27,31,35,39-decamethyltetraconta-2,6,10,14,18,22,26,30,34,38-decaen-1-yl]phenol + O2 + NADPH + PROTON cy => 2-decaprenyl-6-hydroxyphenol + H2O + NADP+ in the cytosol. _RXN_9232_Boea, encoded by G-55029.
- PROTON cy + 3-Decaprenyl-4-hydroxybenzoate => 2-[(2E,6E,10E,14E,18E,22E,26E,30E,34E)-3,7,11,15,19,23,27,31,35,39-decamethyltetraconta-2,6,10,14,18,22,26,30,34,38-decaen-1-yl]phenol + CO2 in the cytosol. _RXN_9231_Boea, encoded by G-55026.
- 2-[(2E,6E,10E,14E,18E,22E,26E,30E,34E)-3,7,11,15,19,23,27,31,35,39-decamethyltetraconta-2,6,10,14,18,22,26,30,34,38-decaen-1-yl]-6-methoxyphenol + O2 + NADPH + PROTON cy => 2-[(2E,6E,10E,14E,18E,22E,26E,30E,34E)-3,7,11,15,19,23,27,31,35,39-decamethyltetraconta-2,6,10,14,18,22,26,30,34,38-decaen-1-yl]-6-methoxybenzene-1,4-diol + H2O + NADP+ in the cytosol. _RXN_9234_Boea, encoded by G-55029.
- 6-hydroxymethyl dihydropterin + ATP <=> PROTON cy + 6-hydroxymethyl-dihydropterin pyrophosphate + AMP in the cytosol. _H2PTERIDINEPYROPHOSPHOKIN_RXN_Boea, encoded by G-6819 or G-15929 or G-34502 or EG11374.
- 6-hydroxymethyl-dihydropterin pyrophosphate + 4-Aminobenzoate => 4-{[(2-amino-4-oxo-3,4,7,8-tetrahydropteridin-6-yl)methyl]amino}benzoate + Diphosphate in the cytosol. _H2PTEROATESYNTH_RXN_Boea, encoded by G-6819 or G-34502 or EG50011.
- (2Z,4Z)-3-methylhexa-2,4-dienedioic acid + PROTON cy => (2-methyl-5-oxo-2,5-dihydrofuran-2-yl)acetic acid in the cytosol. _RXN_10081_Boea, encoded by G-11013.
- (2-methyl-5-oxo-2,5-dihydrofuran-2-yl)acetic acid => (3-methyl-5-oxo-2,5-dihydrofuran-2-yl)acetic acid in the cytosol. _549914_RXN_Boea, encoded by G-11216.
- (3-methyl-5-oxo-2,5-dihydrofuran-2-yl)acetic acid => 4-Methyl-3-oxoadipate-enol-lactone in the cytosol. _RXN_10082_Boea, encoded by G-11217.
- 4-Methyl-3-oxoadipate-enol-lactone + H2O => 4-Methyl-3-oxoadipate + PROTON cy in the cytosol. _RXN_10083_Boea, no gene assigned.
- Succinyl-CoA + 4-Methyl-3-oxoadipate => Succinate + 4-methyl-3-ketoadipyl-CoA in the cytosol. _RXN_10085_Boea, no gene assigned.
- 4-methyl-3-ketoadipyl-CoA + CoA => (2S)-methylsuccinyl-CoA + Acetyl-CoA in the cytosol. _RXN_10086_Boea, no gene assigned.
- Acetyl-CoA + Pyruvate + H2O => PROTON cy + (2R)-2-Hydroxy-2-methylbutanedioate + CoA in the cytosol. _RXN_7743_Boea, encoded by G-9230 or G-9235.
- (2R)-2-Hydroxy-2-methylbutanedioate <=> Citraconate + H2O in the cytosol. _R_2_METHYLMALATE_DEHYDRATASE_RXN_Boea, encoded by G-9233 or G-9232 or G-10404 or G-10403.
- Citraconate + H2O <=> D-erythro-3-Methylmalate in the cytosol. _RXN_7744_Boea, encoded by G-9233 or G-9232 or G-10404 or G-10403.
- D-erythro-3-Methylmalate + NAD+ => 2-Oxobutanoate + CO2 + NADH in the cytosol. _RXN_7745_Boea, encoded by G-9234 or G-10405.
- UDP-N-acetylmuramoyl-L-alanyl-gamma-D-glutamyl-L-lysine + D-Alanyl-D-alanine + ATP <=> PROTON cy + UDP-N-acetylmuramoyl-L-alanyl-D-glutamyl-L-lysyl-D-alanyl-D-alanine + Phosphate + ADP in the cytosol. _63210_RXN_Boea, encoded by G-9475.
- OJZCATPXPWFLHF-HPUCEMLMSA-N + L-Lysine + ATP <=> PROTON cy + Phosphate + UDP-N-acetylmuramoyl-L-alanyl-gamma-D-glutamyl-L-lysine + ADP in the cytosol. _6327_RXN_Boea, encoded by G-9473 or G-12446.
- ATP + 2 D-Alanine <=> ADP + D-Alanyl-D-alanine + PROTON cy + Phosphate in the cytosol. _DALADALALIG_RXN_Boea, encoded by G185E-7236 or G-11847 or EG10214 or EG10213.
- UDP-N-acetylmuramoyl-L-alanyl-D-gamma-glutamyl-meso-2,6-diaminopimelate + D-Alanyl-D-alanine + ATP <=> PROTON cy + UDP-N-acetylmuramoyl-L-alanyl-D-glutamyl-meso-2,6-diaminopimeloyl-D-alanyl-D-alanine + Phosphate + ADP in the cytosol. _UDP_NACMURALGLDAPAALIG_RXN_Boea, encoded by G185E-6365 or EG10622.
- (4S)-4,6-Dihydroxy-2,5-dioxohexanoate + NADH + PROTON cy <=> 2-Dehydro-3-deoxy-D-gluconate + NAD+ in the cytosol. _111127_RXN_Boea, encoded by G-12012 or G-43934 or G-44176 or EG12361.
- PROTON cy + L-2,4-Diaminobutanoate => 1,3-DIAMINOPROPANE + CO2 in the cytosol. _41186_RXN_Boea, encoded by G-11912 or G-9 or G-12135 or G-58272.
- L-Aspartate 4-semialdehyde + 1,3-DIAMINOPROPANE + NADPH + PROTON cy => (2S)-2-ammonio-4-[(3-ammoniopropyl)ammonio]butanoate + NADP+ + H2O in the cytosol. _RXN_11565_Boea, encoded by G-12133 or G-55123.
- PROTON cy + (2S)-2-ammonio-4-[(3-ammoniopropyl)ammonio]butanoate => 1,7-diamino-4-azaheptane + CO2 in the cytosol. _RXN_9380_Boea, encoded by G-10629 or G-12134 or G-12136.
- 7-cyano-7-carbaguanine + 2 NADPH + 3 PROTON cy <=> 7-aminomethyl-7-deazaguanine + 2 NADP+ in the cytosol. _RXN0_4022_Boea, encoded by G7452.
- Guanine34-in-tRNAs + 7-aminomethyl-7-deazaguanine <=> a 7-aminomethyl-7-deazaguanine at position 34 of a tRNA containing GUN anticodon + Guanine in the cytosol. _RXN0_1321_Boea, encoded by G12WB-2962 or EG10996.
- 7-deaza-7-carboxyguanine + Ammonia + ATP <=> PROTON cy + 7-cyano-7-carbaguanine + ADP + Phosphate + H2O in the cytosol. _RXN_12093_Boea, encoded by BSU13720 or G6245.
- PROTON cy + 6-carboxy-5,6,7,8-tetrahydropterin => 7-deaza-7-carboxyguanine + Ammonia in the cytosol. _RXN0_6575_Boea, encoded by BSU13740.
- PROTON cy + 3-Octaprenyl-4-hydroxybenzoate => 2-Octaprenylphenol + CO2 in the cytosol. _3_OCTAPRENYL_4_OHBENZOATE_DECARBOX_RXN_Boea, encoded by G-44163 or EG11396.
- 2-Octaprenylphenol + O2 + NADPH + PROTON cy => 2-Octaprenyl-6-hydroxyphenol + H2O + NADP+ in the cytosol. _2_OCTAPRENYLPHENOL_HYDROX_RXN_Boea, encoded by G-55024 or EG11333.
- Thi-S + ATP + PROTON cy <=> Adenylated-ThiS-Proteins + Diphosphate in the cytosol. _RXN_9789_Boea, encoded by BSU11700 or EG11587.
- Adenylated-ThiS-Proteins + 2 Reduced ferredoxin + Sulfurylated-ThiI => AMP + 2 Oxidized ferredoxin + Sulfur-Carrier-Proteins-ThiI + Thiocarboxyadenylated-ThiS-Proteins in the cytosol. _RXN_9788_Boea, encoded by G6238 or EG11587.
- L-Cysteine-Desulfurase-persulfide + Sulfur-Carrier-Proteins-ThiI => Cysteine-Desulfurase-L-cysteine + Sulfurylated-ThiI in the cytosol. _RXN_14382_Boea, encoded by G7325.
- L-Cysteine + Cysteine-Desulfurase-L-cysteine <=> L-Alanine + L-Cysteine-Desulfurase-persulfide in the cytosol. _RXN0_308_Boea, encoded by HS01304 or BSU29590 or G-55020 or G7325.
- TRNA(Ala) + L-Alanine + ATP <=> L-Alanyl-tRNA(Ala) + Diphosphate + AMP in the cytosol. _ALANINE__TRNA_LIGASE_RXN_Boea, encoded by EG10034.
- L-Glutamate + Pyruvate <=> 2-Oxoglutarate + L-Alanine in the cytosol. _ALANINE_AMINOTRANSFERASE_RXN_Boea, encoded by G-9184 or AT1G70580 or AT1G23310 or G-15380 or HS09332 or HS09610 or G7242 or G7184 or G0-9281.
- 2-Oxoglutarate + L-Glutamine + NADPH + PROTON cy => 2 L-Glutamate + NADP+ in the cytosol. _GLUTAMATESYN_RXN_Boea, encoded by EG10403 or EG10404 or G-9964 or G-9965 or G-9961 or G-9960 or G-9959.
- L-Glutamate + LysW-C-Terminal-L-Glutamate + ATP => LysW-L-glutamate + ADP + Phosphate + PROTON cy in the cytosol. _RXN_15003_Boea, encoded by G-17812.
- LysW-L-glutamate + ATP => LysW-L-glutamate-5-phosphate + ADP in the cytosol. _RXN_15005_Boea, encoded by G-17813.
- LysW-L-glutamate-5-phosphate + NADPH + PROTON cy => LysW-L-glutamate 5-semialdehyde + NADP+ + Phosphate in the cytosol. _RXN_15006_Boea, encoded by G-17814.
- D-Mannose + ATP <=> D-mannopyranose 6-phosphate + ADP + PROTON cy in the cytosol. _MANNKIN_RXN_Boea, encoded by G-9868 or EG11288.
- D-mannopyranose 6-phosphate <=> 1-O-phosphono-alpha-D-mannopyranose in the cytosol. _PHOSMANMUT_RXN_Boea, encoded by G-151 or G-10180 or AT2G45790 or G-43921 or EG10162.
- Beta-D-Fructose 6-phosphate <=> D-mannopyranose 6-phosphate in the cytosol. _MANNPISOM_RXN_Boea, encoded by G-10181 or G-10182 or G-58750 or EG10566.
- 1,5-Anhydro-D-fructose + NADH + PROTON cy <=> (2R,3S,4R,5R)-2-(hydroxymethyl)oxane-3,4,5-triol + NAD+ in the cytosol. _111292_RXN_Boea, encoded by G-12574.
- (2R,3S,4R,5R)-2-(hydroxymethyl)oxane-3,4,5-triol + O2 + FADH2 => D-Mannose + FAD + H2O in the cytosol. _RXN_13064_Boea, no gene assigned.
- Propanal + NADH + PROTON cy => 1-Propanol + NAD+ in the cytosol. _RXN_13198_Boea, encoded by STM2052 or G3O-32155.
- (2S,3S,4R,5R,6R)-5-acetamido-6-({[({[(2R,3S,4R,5R)-5-(2,4-dioxo-3,4-dihydropyrimidin-1(2H)-yl)-3,4-dihydroxytetrahydrofuran-2-yl]methoxy}phosphinato)oxy]phosphinato}oxy)-3,4-dihydroxytetrahydro-2H-pyran-2-carboxylate + NAD+ <=> FQYJGWJSECSVLP-AZKAKUJRSA-K + NADH + PROTON cy in the cytosol. _RXN_13585_Boea, encoded by G-15293.
- (2S,3S,4R,5R,6R)-5-(acetylamino)-4-ammonio-6-({[({[(2R,3S,4R,5R)-5-(2,4-dioxo-3,4-dihydropyrimidin-1(2H)-yl)-3,4-dihydroxytetrahydrofuran-2-yl]methoxy}phosphinato)oxy]phosphinato}oxy)-3-hydroxytetrahydro-2H-pyran-2-carboxylate + Acetyl-CoA <=> GZLIMKLKXDFTJR-LTMKHLKMSA-N + CoA + PROTON cy in the cytosol. _RXN_13589_Boea, encoded by G-15295.
- GZLIMKLKXDFTJR-LTMKHLKMSA-N <=> GZLIMKLKXDFTJR-ZVWGYSLJSA-N in the cytosol. _51323_RXN_Boea, encoded by G-15296.
- 2 NAD+ + UDP-N-acetyl-D-glucosamine + H2O <=> 2 NADH + 3 PROTON cy + (2S,3S,4R,5R,6R)-5-acetamido-6-({[({[(2R,3S,4R,5R)-5-(2,4-dioxo-3,4-dihydropyrimidin-1(2H)-yl)-3,4-dihydroxytetrahydrofuran-2-yl]methoxy}phosphinato)oxy]phosphinato}oxy)-3,4-dihydroxytetrahydro-2H-pyran-2-carboxylate in the cytosol. _111136_RXN_Boea, encoded by G-15292 or G-17654.
- Decanoyl CoA + ETF-Oxidized + PROTON cy => Trans-Dec-2-enoyl-CoA + ETF-Reduced in the cytosol. _RXN_13615_Boea, encoded by G-15308 or HS04089.
- Trans-Dec-2-enoyl-CoA + H2O => (S)-3-Hydroxydecanoyl-CoA in the cytosol. _RXN_13616_Boea, encoded by G-15310.
- (S)-3-Hydroxydecanoyl-CoA + NAD+ => 3-Oxodecanoyl-CoA + NADH + PROTON cy in the cytosol. _RXN_12490_Boea, encoded by G-15310.
- 3-Oxodecanoyl-CoA + CoA => Octanoyl-CoA (n-C8:0CoA) + Acetyl-CoA in the cytosol. _RXN_13617_Boea, encoded by G-15309.
- Succinate + Acetyl-CoA => Succinyl-CoA + Acetate in the cytosol. _RXN_8807_Boea, encoded by G-10131 or G-10253 or G-15976 or G-17807.
- Succinyl-CoA <=> (R)-Methylmalonyl-CoA in the cytosol. _METHYLMALONYL_COA_MUT_RXN_Boea, encoded by G-9958 or G-9957 or G-10362 or G-10487 or G-10486 or G-15077 or G-15078 or HS07322 or EG11444.
- (R)-Methylmalonyl-CoA <=> (S)-Methylmalonyl-CoA in the cytosol. _METHYLMALONYL_COA_EPIM_RXN_Boea, encoded by G-9956 or G-10485 or G-15072 or HS13124 or G-43891.
- Propanoyl-CoA + Succinate <=> CH3-CH2-COO(-) + Succinyl-CoA in the cytosol. _RXN0_268_Boea, encoded by G-17807 or G7517.
- CoA + CH3-CH2-COO(-) + ATP => Propanoyl-CoA + Diphosphate + AMP in the cytosol. _PROPIONATE__COA_LIGASE_RXN_Boea, encoded by G-478 or G-10393 or G6200 or EG11448. Closed in the default model.
- Propanoyl-CoA + Phosphate <=> Propanoyl phosphate + CoA in the cytosol. _PTAALT_RXN_Boea, encoded by STM2047 or EG20173.
- ADP + Propanoyl phosphate => ATP + CH3-CH2-COO(-) in the cytosol. _PROPKIN_RXN_Boea, encoded by STM2057 or EG10027 or EG11172.
- ATP + Propanoyl-CoA + Bicarbonate => PROTON cy + (S)-Methylmalonyl-CoA + Phosphate + ADP in the cytosol. _PROPIONYL_COA_CARBOXY_RXN_Boea, encoded by G-6602 or G-6601 or G-10361 or G-10360 or G-10369 or G-10368 or G-10367 or G-10474 or G-10475 or G-10476 or G-12553 or G-15070 or G-15071 or HS03736 or HS10893.
- PROTON cy + 2 methylpropanal + NADH <=> Isobutyl alcohol + NAD+ in the cytosol. _RXN_7657_Boea, encoded by YDL168W or YOL086C or YMR303C or YMR083W or YGL256W or YBR145W.
- 3-Methyl-2-oxobutanoate + PROTON cy => 2 methylpropanal + CO2 in the cytosol. _RXN_7643_Boea, encoded by G-10082 or YGR087C or YLR134W or YLR044C.
- (S)-2-Acetolactate + NADPH + PROTON cy => (R)-2,3-Dihydroxy-3-methylbutanoate + NADP+ in the cytosol. _ACETOLACTREDUCTOISOM_RXN_Boea, encoded by G-34522 or EG10495.
- (R)-2,3-Dihydroxy-3-methylbutanoate => 3-Methyl-2-oxobutanoate + H2O in the cytosol. _DIHYDROXYISOVALDEHYDRAT_RXN_Boea, encoded by G-9240 or G-34523 or EG10496.
- 3-Methyl-2-oxobutanoate + Acetyl-CoA + H2O <=> PROTON cy + 3-Carboxy-3-hydroxy-4-methylpentanoate + CoA in the cytosol. _2_ISOPROPYLMALATESYN_RXN_Boea, encoded by EG11226.
- 3-Carboxy-3-hydroxy-4-methylpentanoate <=> 2-Isopropylmaleate + H2O in the cytosol. _3_ISOPROPYLMALISOM_RXN_Boea, encoded by G-9233 or G-9232 or G-10404 or G-10403 or G-14983.
- 2-Isopropylmaleate + H2O <=> 3-Carboxy-2-hydroxy-4-methylpentanoate in the cytosol. _RXN_8991_Boea, encoded by G-9233 or G-9232 or G-10404 or G-10403.
- 3-Carboxy-2-hydroxy-4-methylpentanoate + NAD+ <=> 3-Carboxy-4-methyl-2-oxopentanoate + NADH + PROTON cy in the cytosol. _3_ISOPROPYLMALDEHYDROG_RXN_Boea, encoded by YCL018W or AT5G14200 or G-9234 or G-10405 or G-16018 or G6986 or EG11577.
- PROTON cy + 3-Carboxy-4-methyl-2-oxopentanoate => 4-Methyl-2-oxopentanoate + CO2 in the cytosol. _RXN_7800_Boea, encoded by YCL018W or AT5G14200 or G-9234 or G-10405 or G-16018 or G6986 or EG11577.
- PROTON cy + 2 Pyruvate => (S)-2-Acetolactate + CO2 in the cytosol. _ACETOLACTSYN_RXN_Boea, encoded by G-6663 or G-9238 or G-9236 or G-11666 or G-34518 or G-34519 or EG10501 or G8221 or EG10502 or EG10494 or EG10499 or EG10500.
- PROTON cy + (S)-2-Acetolactate => R Acetoin + CO2 in the cytosol. _ACETOLACTATE_DECARBOXYLASE_RXN_Boea, encoded by G-6681 or G-6682 or G-15409.
- R Acetoin + NADH + PROTON cy <=> (2R,3R)-butane-2,3-diol + NAD+ in the cytosol. _RR_BUTANEDIOL_DEHYDROGENASE_RXN_Boea, encoded by YAL060W.
- R Acetoin + NADH + PROTON cy <=> (2R,3S)-butane-2,3-diol + NAD+ in the cytosol. _RXN_11035_Boea, encoded by G-6713 or G-17774.
- (3S)-3-hydroxybutan-2-one + NADH + PROTON cy <=> (2R,3S)-butane-2,3-diol + NAD+ in the cytosol. _RXN_11034_Boea, encoded by YAL060W.
- (S)-2-Acetolactate + A + PROTON cy => Diacetyl + CO2 + A(H2) in the cytosol. _RXN_6081_Boea, no gene assigned.
- Diacetyl + NADH + PROTON cy => R Acetoin + NAD+ in the cytosol. _RXN_11036_Boea, encoded by YAL060W.
- Diacetyl + NADH + PROTON cy => (3S)-3-hydroxybutan-2-one + NAD+ in the cytosol. _RXN_11032_Boea, encoded by G-6713 or G-6763 or G-17774 or EG12133.
- (3S)-3-hydroxybutan-2-one + NADH + PROTON cy <=> (2S,3S)-butane-2,3-diol + NAD+ in the cytosol. _SS_BUTANEDIOL_DEHYDROGENASE_RXN_Boea, encoded by G-6763 or G-6731 or G-17774.
- 2-methoxy-3-methyl-6-all-trans-heptaprenyl-1,4-benzoquinol + O2 + A(H2) <=> 2-heptaprenyl-3-methyl-5-hydroxy-6-methoxy-1,4-benzoquinol + H2O + A in the cytosol. _RXN_9228_Boea, no gene assigned.
- 2-methoxy-3-methyl-6-all-trans-nonaprenyl-1,4-benzoquinol + O2 + A(H2) <=> 3-demethylubiquinol-9 + H2O + A in the cytosol. _RXN_9243_Boea, encoded by G-10591 or G-10592.
- 2-decaprenyl-6-methoxy-3-methyl-1,4-benzoquinol + O2 + A(H2) <=> 2-decaprenyl-5-hydroxy-6-methoxy-3-methyl-1,4-benzoquinol + H2O + A in the cytosol. _RXN_9236_Boea, encoded by HS09521 or G-55031.
- an epoxyqueuosine at position 34 of a tRNA containing GUN anticodon + A(H2) <=> a queuosine34 in tRNA + A + H2O in the cytosol. _RXN_12104_Boea, encoded by G12WB-675 or HP0100 or G7843.
- 2-Octaprenyl-3-methyl-6-methoxy- 1,4-benzoquinol + O2 + A(H2) <=> 2-Octaprenyl-3-methyl-5-hydroxy-6-methoxy-1,4-benzoquinol + H2O + A in the cytosol. _OCTAPRENYL_METHYL_METHOXY_BENZOQ_OH_RXN_Boea, encoded by G-55024 or G6365.
- Tyramine + A + H2O => 4-Hydroxyphenylacetaldehyde + A(H2) + Ammonia in the cytosol. _RXN_15198_Boea, no gene assigned.
- a trans-delta20-39-hydroxy-40-methyl-C60:1-[acp] + A <=> a trans-delta20-39-oxo-40-methyl-C60:1-[acp] + A(H2) in the cytosol. _RXN_15339_Boea, encoded by G185E-4279.